946_or_mb1_mdr_rdr_dp_mb2_lib_bz_fix (JorgeAEP/JorgeEspejel_MasterThesis): Folate Metabolism
Organism: an organism or community that the file does not name
13 reactions and 17 genes.
The model file names no subsystems; reactions are grouped by the subsystem or pathway that their identifiers have in BiGG, VMH, KEGG or MetaCyc, so a group may be only a fragment of its pathway.

- 2-Amino-4-hydroxy-6-(erythro-1,2,3-trihydroxypropyl)dihydropteridine triphosphate + 3 H2O -> Dihydroneopterin + 2 H+ + 3 Phosphate in the cytosol. Alkaline phosphatase  Dihydroneopterin (EC 3.1.3.1), encoded by DJGOON_00415.
- Folate + NADPH + H+ -> 7,8-Dihydrofolate + NADP+ in the cytosol. Folate reductase (EC 1.5.1.3), encoded by DJGOON_03367.
- Glycolaldehyde + H2O + NAD+ -> Glycolate + 2 H+ + NADH in the cytosol. Glycolaldehyde dehydrogenase (EC 1.2.1.21), encoded by DJGOON_00453 or DJGOON_00802 or DJGOON_03918 or DJGOON_04130.
- 5-Formyltetrahydrofolate + H+ -> H2O + 5,10-Methenyltetrahydrofolate in the cytosol. Aminomethyltransferase (EC 2.1.2.10), encoded by DJGOON_05095.
- H2O + 5,10-Methenyltetrahydrofolate <-> 10-Formyltetrahydrofolate + H+ in the cytosol. Methenyltetrahydrofolate cyclohydrolase (EC 1.5.1.15, 3.5.4.9), encoded by DJGOON_03986.
- 10-Formyltetrahydrofolate + H2O -> Formate + H+ + 5,6,7,8-Tetrahydrofolate in the cytosol. Formyltetrahydrofolate deformylase (EC 3.5.1.10), encoded by DJGOON_01275.
- Glycine + NAD+ + 5,6,7,8-Tetrahydrofolate -> CO2 + 5,10-Methylenetetrahydrofolate + NADH + Ammonium in the cytosol. Glycine Cleavage System (EC 1.4.4.2, 1.8.1.4, 2.1.2.10), encoded by DJGOON_05096 or (DJGOON_01076 and DJGOON_05096 and DJGOON_05097) or (DJGOON_04000 and DJGOON_05095 and DJGOON_05097) or (DJGOON_04000 and DJGOON_05096 and DJGOON_05097).
- 5,10-Methylenetetrahydrofolate + NADP+ <-> 5,10-Methenyltetrahydrofolate + NADPH in the cytosol. Methylenetetrahydrofolate dehydrogenase (NADP) (EC 1.5.1.5), encoded by DJGOON_03986.
- H2O + 5,10-Methenyltetrahydrofolate -> 5-Formyltetrahydrofolate + H+ in the cytosol. Tetrahydrofolate aminomethyltransferase (EC 2.1.2.10), encoded by DJGOON_04801.
- 5-Formyltetrahydrofolate + ATP -> ADP + 5,10-Methenyltetrahydrofolate + Phosphate in the cytosol. 5 formethyltetrahydrofolate cyclo ligase (EC 6.3.3.2), encoded by DJGOON_02691.
- 5,10-Methylenetetrahydrofolate + NAD+ -> 5,10-Methenyltetrahydrofolate + NADH in the cytosol. Methylenetetrahydrofolate dehydrogenase  NAD (EC 1.5.1.15), encoded by DJGOON_00005.
- 2 H+ + 5,10-Methylenetetrahydrofolate + NADH -> 5-Methyltetrahydrofolate + NAD+ in the cytosol. 5,10-methylenetetrahydrofolate reductase (NADH) (EC 1.5.1.20), encoded by DJGOON_06442.
- 2 H+ + 5,10-Methylenetetrahydrofolate + NADPH -> 5-Methyltetrahydrofolate + NADP+ in the cytosol. 5 10 methylenetetrahydrofolatereductase  NADPH (EC 1.5.1.20), encoded by DJGOON_06442.